bin_196 (David-Lee86/min-com-choc): Reactions with no subsystem (part 6 of 6)
Organism: an organism or community that the file does not name
835 reactions and 1185 genes.

- L-cysteine + H2O -> pyruvate + hydrogen sulfide + ammonium in the cytosol. cystathionine gamma-lyase, encoded by (bin_196_contig113_13628_14503_+) or (bin_196_contig113_23162_23335_-) or (bin_196_contig113_23328_23756_-) or (bin_196_contig59_11398_11970_-) or (bin_196_contig68_21024_22145_-) or (bin_196_contig113_14571_14843_+) or (bin_196_contig82_17972_18706_-) or (bin_196_contig113_22540_23157_-).
- L-cysteine + a [molybdopterin synthase sulfurtransferase]-L-cysteine -> L-alanine + a [molybdopterin synthase sulfurtransferase]-S-sulfanyl-L-cysteine in the cytosol. IscS, encoded by (bin_196_contig113_13628_14503_+) or (bin_196_contig113_23162_23335_-) or (bin_196_contig113_23328_23756_-) or (bin_196_contig113_14571_14843_+) or (bin_196_contig113_22540_23157_-).
- an L-cysteinyl-[tRNACys] + H2O <-> L-cysteine + a tRNACys + H+ in the cytosol. aminoacyl-tRNA hydrolase, encoded by (bin_196_contig134_2595_2846_-) or (bin_196_contig76_6713_7060_-) or (bin_196_contig134_2809_2985_-) or (bin_196_contig134_2405_2533_-).
- L(or D)-O-phosphoserine + H2O + H+ -> D-or-L-serine + phosphate in the cytosol. L-O-Phosphoserine phosphohydrolase, encoded by (bin_196_contig17_6541_6726_+) or (bin_196_contig17_6801_7061_+) or (bin_196_contig17_7328_7507_+).
- L-cystathionine -> L-cysteine + (2Z)-2-aminobut-2-enoate + H+ in the cytosol. RXN-14048, no gene assigned.
- UDP-N-acetyl-α-D-muramoyl-L-alanyl-γ-D-glutamyl-meso-2,6-diaminopimeloyl-D-alanyl-D-alanine + trans,octacis-decaprenyl phosphate -> Mur2Ac(oyl-L-Ala-γ-D-Glu-DAP-D-Ala-D-Ala)-PP-Dec + UMP in the cytosol. phospho-N-acetylmuramoyl-pentapeptide-transferase, encoded by (bin_196_contig102_8476_8625_-) or (bin_196_contig102_8779_9135_-) or (bin_196_contig102_8130_8432_-).
- Mur2Ac(oyl-L-Ala-γ-D-Glu-DAP-D-Ala-D-Ala)-PP-Dec + UDP-N-acetyl-α-D-glucosamine <-> H+ + {β-D-GlcNAc-(1→4)-3-O-[L-Ala-γ-D-Glu-DAP-D-Ala-D-Ala]-Mur2Ac}-PP-Dec + UDP in the cytosol. RXN-11029, encoded by (bin_196_contig107_10611_10820_-) or (bin_196_contig107_10817_11005_-) or (bin_196_contig107_10073_10345_-).
- L-homoserine -> H+ + (2Z)-2-aminobut-2-enoate + H2O in the cytosol. RXN-14049, no gene assigned.
- uridine746 in 23S rRNA <-> a pseudouridine746 in 23S rRNA in the cytosol. 23S RNA PSI746 synthase, encoded by bin_196_contig17_55738_56130_-.
- a [peptide] with N-terminal β aspartate + H2O -> L-aspartate + a peptide in the cytosol. beta-aspartyl dipeptidase, encoded by bin_196_contig40_4993_5397_+.
- O-ureido-L-homoserine + L-aspartate + ATP -> H+ + canavaninosuccinate + AMP + diphosphate in the cytosol. RXN-10, encoded by bin_196_contig82_8217_9353_-.
- ATP + L-aspartate + ammonia -> diphosphate + AMP + L-asparagine in the cytosol. L-Aspartate:ammonia ligase (AMP-forming), no gene assigned.
- L-asparagine <-> D-asparagine in the cytosol. amino-acid racemase, encoded by (bin_196_contig86_21679_22503_-) or (bin_196_contig82_312_869_-) or (bin_196_contig82_59_421_-).
- ATP + L-aspartate + ammonium -> diphosphate + AMP + L-asparagine + H+ in the cytosol. aspartate-ammonia ligase, encoded by (bin_196_contig27_4937_5587_-) or (bin_196_contig27_3922_4983_-).
- N-β-aspartyl-L-arginine + H2O -> L-aspartate + L-arginine in the cytosol. RXN-21711, encoded by bin_196_contig40_4993_5397_+.
- 2,2-dichloroacetate + H2O -> glyoxylate + 2 chloride + 2 H+ in the cytosol. RXN-19609, encoded by (bin_196_contig87_5802_6278_+) or (bin_196_contig122_14895_15203_+) or (bin_196_contig123_1931_2194_+) or (bin_196_contig87_6303_6722_+) or (bin_196_contig123_2383_2604_+) or (bin_196_contig122_14732_14860_+) or (bin_196_contig53_1157_1546_+).
- β-aspartyl dipeptide + H2O -> L-aspartate + a proteinogenic amino acid in the cytosol. RXN0-3241, encoded by bin_196_contig40_4993_5397_+.
- a uridine32 in tRNA -> a pseudouridine32 in tRNA in the cytosol. Pus9p, encoded by bin_196_contig17_55738_56130_-.
- 4 S-adenosyl-L-methionine + adenine1518/adenine1519 in 16S rRNA -> N6-dimethyladenine1518/N6-dimethyladenine1519in 16S rRNA + 4 S-adenosyl-L-homocysteine + 4 H+ in the cytosol. 16S rRNA (adenine1518-N6/adenine1519-N6)-dimethyltransferase, encoded by (bin_196_contig17_48925_49107_-) or (bin_196_contig17_49124_49276_-).
- H2O + an N-modified aminoacyl-[tRNA] -> an uncharged tRNA + an N-modified amino acid + H+ in the cytosol. aminoacyl-tRNA hydrolase, encoded by (bin_196_contig134_2595_2846_-) or (bin_196_contig76_6713_7060_-) or (bin_196_contig134_2809_2985_-) or (bin_196_contig134_2405_2533_-).
- an L-asparaginyl-[tRNAAsn] + H2O -> L-asparagine + tRNAAsn + H+ in the cytosol. L-asparaginyl-tRNAasn hydrolase, encoded by (bin_196_contig134_2595_2846_-) or (bin_196_contig76_6713_7060_-) or (bin_196_contig134_2809_2985_-) or (bin_196_contig134_2405_2533_-).
- S-adenosyl-L-methionine + a [protein]-L-β-isoaspartate -> S-adenosyl-L-homocysteine + a protein L-β-isoaspartate α-methyl ester in the cytosol. D-aspartyl/L-isoaspartyl methyltransferase, encoded by bin_196_contig3_4800_5426_+.
- 5-amino-6-(5-phospho-D-ribitylamino)uracil + H2O <-> 5-amino-6-(D-ribitylamino)uracil + phosphate in the cytosol. pyrimidine phosphatase, encoded by (bin_196_contig86_19559_20035_-) or (bin_196_contig86_19356_19571_-).
- H2O + diphosphate -> H+ + 2 phosphate in the cytosol. Pyrophosphate phosphohydrolase, encoded by (bin_196_contig88_4089_4394_+) or (bin_196_contig88_4375_4617_+).
- a uridine2604 in 23S rRNA -> a pseudouridine2604 in 23S rRNA in the cytosol. 23S rRNA pseudouridine2604 synthase, encoded by (bin_196_contig86_1091_2077_+) or (bin_196_contig86_607_1071_+).
- 3-deoxy-D-arabino-heptulosonate 7-phosphate -> 3-deoxy-D-arabino-heptulopyranuronate 7-phosphate in the cytosol. RXN-20673, no gene assigned.
- 3-deoxy-D-arabino-heptulopyranuronate 7-phosphate -> 3-dehydroquinate + phosphate in the cytosol. RXN-20674, no gene assigned.
- a uridine516 in 16S rRNA <-> a 16S rRNA pseudouridine516 in the cytosol. 16S PsiI516 synthase, encoded by (bin_196_contig86_1091_2077_+) or (bin_196_contig86_607_1071_+).
- adenosine 3',5'-bisphosphate + H2O -> phosphate + AMP in the cytosol. Adenosine 3',5'-bisphosphate 3'(2')-phosphohydrolase, encoded by bin_196_contig88_13449_13760_-.
- 3,6-anhydro-α-L-galactopyranose <-> 3,6-anhydro-L-galactofuranose in the cytosol. RXN-15999, no gene assigned.
- ATP [cytosol] + a glycerophosphodiester [extracellular] + H2O [cytosol] -> ADP [cytosol] + a glycerophosphodiester [cytosol] + phosphate [cytosol] + H+ [cytosol]. TRANS-RXN0-573, encoded by (bin_196_contig133_39379_39582_-) or (bin_196_contig133_38793_39035_-) or (bin_196_contig133_39567_39869_-) or (bin_196_contig133_39120_39395_-).
- ATP [cytosol] + sn-glycerol 3-phosphate [extracellular] + H2O [cytosol] -> ADP [cytosol] + phosphate [cytosol] + sn-glycerol 3-phosphate [cytosol] + H+ [cytosol]. sn-Glycerol ABC transport, encoded by (bin_196_contig133_39379_39582_-) or (bin_196_contig133_38793_39035_-) or (bin_196_contig133_39567_39869_-) or (bin_196_contig133_39120_39395_-).
- sn-glycero-3-phospho-N-(arachidonoyl)ethanolamine + H2O -> anandamide + sn-glycerol 3-phosphate + H+ in the cytosol. RXN-20556, encoded by bin_196_contig133_38052_38720_-.
- an sn-glycero-3-phospho-N-(acyl)ethanolamine + H2O -> an N-acylethanolamine + sn-glycerol 3-phosphate + H+ in the cytosol. RXN-20557, encoded by bin_196_contig133_38052_38720_-.
- glycerophosphoglycerol + H2O -> glycerol + sn-glycerol 3-phosphate + H+ in the cytosol. Glycerophosphodiester phosphodiesterase (Glycerophosphoglycerol), encoded by bin_196_contig133_38052_38720_-.
- glycerophosphoserine + H2O -> sn-glycerol 3-phosphate + L-serine + H+ in the cytosol. Glycerophosphodiester phosphodiesterase (Glycerophosphoserine), encoded by bin_196_contig133_38052_38720_-.
- (1S,2R)-1-C-(indol-3-yl)glycerol 3-phosphate + L-serine -> L-tryptophan + H2O + D-glyceraldehyde 3-phosphate in the cytosol. L-Serine hydro-lyase (adding indoleglycerol-phosphate), encoded by (bin_196_contig83_40102_40422_+) or (bin_196_contig83_37964_38416_+) or (bin_196_contig83_38619_39455_+).
- L-serine -> pyruvate + ammonium in the cytosol. L-serine ammonia-lyase, encoded by bin_196_contig28_524_1426_-.
- a tRNAsec + L-serine + ATP -> an L-seryl-[tRNAsec] + diphosphate + AMP in the cytosol. RXN0-2161, encoded by (bin_196_contig6_6832_7041_+) or (bin_196_contig6_6187_6477_+) or (bin_196_contig120_20835_21086_-) or (bin_196_contig6_5743_6072_+) or (bin_196_contig6_6550_6813_+).
- 3 L-serine + 3 2,3-dihydroxybenzoate + 6 ATP -> enterobactin + 6 AMP + 6 diphosphate + 3 H+ in the cytosol. 2,3-dihydroxybenzoate:L-serine ligase, encoded by (bin_196_contig14_31558_32238_-) or (bin_196_contig14_32250_32483_-) or (bin_196_contig14_32611_33384_-) or (bin_196_contig14_33347_33721_-).
- enterobactin + 3 H2O -> 3 H+ + 3 N-(2,3-dihydroxybenzoyl)-L-serine in the cytosol. enterobactin hydrolase, encoded by bin_196_contig36_13165_13749_+.
- enterobactin + H2O -> N-(2,3-dihydroxybenzoyl)-L-serine trimer + H+ in the cytosol. RXN-14477, no gene assigned.
- FAD + a [protein]-L-threonine -> a [protein]-FMN-L-threonine + AMP in the cytosol. RXN-14461, encoded by bin_196_contig121_13309_13791_-.
- S-adenosyl-L-methionine + a guanosine18 in tRNA -> a 2'-O-methylguanosine18 in tRNA + S-adenosyl-L-homocysteine + H+ in the cytosol. tRNA (uracil-2'-O-)-methyltransferase, encoded by (bin_196_contig44_3_248_+) or (bin_196_contig113_24427_24627_-) or (bin_196_contig113_24662_25210_-) or (bin_196_contig113_12377_12550_+) or (bin_196_contig7_1_393_+) or (bin_196_contig113_12181_12345_+) or (bin_196_contig113_12766_12921_+).
- glycerol 2-phosphate + H2O -> glycerol + phosphate in the cytosol. glycerol-2-phosphatase, encoded by (bin_196_contig113_25330_26133_+) or (bin_196_contig113_11258_12061_-).
- sn-glycero-3-phospho-1-inositol + H2O -> H+ + myo-inositol + sn-glycerol 3-phosphate in the cytosol. glycerophosphoinositol glycerophosphodiesterase, encoded by bin_196_contig133_38052_38720_-.
- uridine2605 in 23S rRNA -> a pseudouridine2605 in 23S rRNA in the cytosol. 23S rRNA pseudouridine2605 synthase, encoded by bin_196_contig83_30687_31028_-.
- 1D-myo-inositol 6-monophosphate + H2O -> myo-inositol + phosphate in the cytosol. RXN-10949, encoded by (bin_196_contig113_25330_26133_+) or (bin_196_contig113_11258_12061_-).
- 1D-myo-inositol 5-monophosphate + H2O -> myo-inositol + phosphate in the cytosol. RXN-10953, encoded by (bin_196_contig113_25330_26133_+) or (bin_196_contig113_11258_12061_-).
- S-(2-hydroxyacyl)glutathione + H2O -> glutathione + a 2-hydroxy carboxylate + H+ in the cytosol. RXN-7919, encoded by (bin_196_contig64_2412_3017_-) or (bin_196_contig64_2129_2479_-) or (bin_196_contig39_18104_18259_+).
- quercetin + dioxygen -> 2-protocatechuoylphloroglucinolcarboxylate + carbon monoxide in the cytosol. quercetin 2,3-dioxygenase, encoded by (bin_196_contig133_36707_36970_-) or (bin_196_contig133_37216_37449_-) or (bin_196_contig133_37013_37168_-).
- D-erythro-7,8-dihydroneopterin <-> 7,8-dihydromonapterin in the cytosol. RXN-10856, encoded by bin_196_contig49_8056_8538_-.
- 7,8-dihydromonapterin -> glycolaldehyde + 6-(hydroxymethyl)-7,8-dihydropterin in the cytosol. RXN-10857, encoded by bin_196_contig49_8056_8538_-.
- (R)-S-lactoylglutathione + H2O -> H+ + glutathione + (R)-lactate in the cytosol. S-(2-Hydroxyacyl)glutathione hydrolase, encoded by (bin_196_contig64_2412_3017_-) or (bin_196_contig64_2129_2479_-) or (bin_196_contig39_18104_18259_+).
- a myo-inositol monophosphate + H2O -> myo-inositol + phosphate in the cytosol. myo-Inositol 1-phosphate phosphahydrolase, encoded by (bin_196_contig113_25330_26133_+) or (bin_196_contig113_11258_12061_-).
- H2O + 1D-myo-inositol 1-monophosphate -> myo-inositol + phosphate in the cytosol. myo-Inositol 1-phosphate phosphahydrolase, encoded by (bin_196_contig113_25330_26133_+) or (bin_196_contig113_11258_12061_-).
- 1D-myo-inositol 2-monophosphate + H2O -> myo-inositol + phosphate in the cytosol. RXN-10949, encoded by (bin_196_contig113_25330_26133_+) or (bin_196_contig113_11258_12061_-).
- 1D-myo-inositol 4-monophosphate + H2O -> myo-inositol + phosphate in the cytosol. myo-Inositol 4-phosphate phosphahydrolase, encoded by (bin_196_contig113_25330_26133_+) or (bin_196_contig113_11258_12061_-).
- a RNA-DNA hybrid + H2O -> DNA + a nucleoside 5'-monophosphate in the cytosol. RNA*DNA hybrid ribonucleotidohydrolase, encoded by (bin_196_contig92_721_939_-) or (bin_196_contig76_14771_15148_-) or (bin_196_contig39_16055_16351_-) or (bin_196_contig76_15164_15298_-) or (bin_196_contig39_16372_16761_-) or (bin_196_contig92_519_716_-) or (bin_196_contig39_16814_17005_+).
- a [protein]-L-proline (ω = 180) <-> a [protein]-L-proline (ω = 0) in the cytosol. peptidyl-prolyl cis-trans isomerase, encoded by (bin_196_contig17_51414_51860_-) or (bin_196_contig17_50699_50920_-) or (bin_196_contig17_51236_51574_-) or (bin_196_contig17_39565_40008_+) or (bin_196_contig88_14267_14551_-) or (bin_196_contig24_3569_4054_-) or (bin_196_contig106_18013_18300_-) or (bin_196_contig17_51862_51993_-) or (bin_196_contig102_16444_16581_+) or (bin_196_contig24_2746_3489_-) or (bin_196_contig88_13969_14229_-).
- aldehydo-D-mannose <-> keto-D-fructose in the cytosol. mannose isomerase, encoded by bin_196_contig69_13730_14983_-.
- keto-D-fructose -> β-D-fructofuranose in the cytosol. RXN-14515, no gene assigned.
- keto-D-fructose + L-lysine -> N6-(D-glucosyl)-L-lysine + H2O in the cytosol. RXN-20900, no gene assigned.
- a nascent peptidoglycan (E. faecium, tetrapeptide) + a peptidoglycan internal segment (E. faecium, tetrapeptide) + H+ -> a peptidoglycan tetramer with an L,D cross-link (Enterococcus faecium) + D-alanine in the cytosol. peptidoglycan L,D-transpeptidase, encoded by (bin_196_contig9_4858_5070_-) or (bin_196_contig110_284_535_+) or (bin_196_contig110_528_893_+) or (bin_196_contig9_5839_5970_-) or (bin_196_contig9_6428_6556_-) or (bin_196_contig9_5089_5556_-).
- a stearoyl-[acp] + α-Kdo-(2->4)-α-Kdo-(2->6)-lipid IVA (H. pylori) -> α-Kdo-(2->4)-α-Kdo-(2->6)-(octadecanoyl)-lipid IVA (H. pylori) + a soluble [acyl-carrier protein] in the cytosol. RXN2DNV-6, encoded by (bin_196_contig121_10985_11146_-) or (bin_196_contig56_1338_1721_+) or (bin_196_contig121_10761_10988_-) or (bin_196_contig56_1664_2260_+) or (bin_196_contig121_10266_10583_-).
- a myristoyl-[acp] + α-Kdo-(2->4)-α-Kdo-(2->6)-(octadecanoyl)-lipid IVA (H. pylori) -> α-D-Kdo-(2→4)-α-D-Kdo-(2→6)-lipid A (H. pylori) + a soluble [acyl-carrier protein] in the cytosol. RXN2DNV-7, encoded by (bin_196_contig30_10595_11254_+) or (bin_196_contig30_10327_10593_+).
- ubiquinone-6 + 2 H+ + 2 e- -> ubiquinol-6 in the cytosol. RXN0-5244-yeast, no gene assigned.
- ADP-L-glycero-β-D-manno-heptose + glucosyl-(heptosyl)2-Kdo2-lipid A-phosphate -> glucosyl-(heptosyl)3-Kdo2-lipid A-phosphate (E. coli) + ADP + H+ in the cytosol. lipopolysaccharide core heptosyltransferase, encoded by bin_196_contig101_2451_3230_-.
- a nucleoside cyclic 3',5'-monophosphate + H2O -> a nucleoside 5'-monophosphate + H+ in the cytosol. 3',5'-cyclic-nucleotide phosphodiesterase, encoded by (bin_196_contig68_8512_8823_+) or (bin_196_contig68_8756_9181_+).
- UDP-α-D-glucose + a phenol -> UDP + an aryl β-D-glucoside + H+ in the cytosol. UDP-glucosyltransferase, encoded by (bin_196_contig73_3087_3308_+) or (bin_196_contig101_1672_2076_-) or (bin_196_contig101_2154_2426_-) or (bin_196_contig73_3311_3754_+) or (bin_196_contig73_3828_4490_+).
- a cathepsin X substrate + H2O -> a peptide + an L-amino acid in the cytosol. cysteine-type carboxypeptidase, encoded by (bin_196_contig110_284_535_+) or (bin_196_contig110_528_893_+).
- nicotinate + 5-phospho-α-D-ribose 1-diphosphate + ATP + H2O -> β-nicotinate D-ribonucleotide + diphosphate + ADP + phosphate in the cytosol. Nicotinate D-ribonucleotide:pyrophosphate phosphoribosyltransferase, encoded by (bin_196_contig110_8429_8578_-) or (bin_196_contig110_7649_7870_-) or (bin_196_contig110_8596_8850_-).
- S-adenosyl-L-methionine + a cytidine 32 in tRNA -> a 2'-O-methylcytidine32 in tRNA + S-adenosyl-L-homocysteine + H+ in the cytosol. S-adenosyl-L-methionine:tRNA (cytidine32/uridine32-2'-O)-methyltransferase, encoded by (bin_196_contig113_24427_24627_-) or (bin_196_contig113_24662_25210_-) or (bin_196_contig113_12377_12550_+) or (bin_196_contig113_12766_12921_+) or (bin_196_contig113_12181_12345_+).
- ADP-D-ribose + H2O -> AMP + D-ribofuranose 5-phosphate + 2 H+ in the cytosol. ADPribose ribophosphohydrolase, encoded by (bin_196_contig68_7384_7611_+) or (bin_196_contig68_7242_7382_+).
- ADP-L-glycero-β-D-manno-heptose + α-Hep-(1→5)-[α-Kdo-(2→4)]-α-Kdo-(2→6)-lipid A (E. coli) -> α-Hep-(1→3)-α-Hep-(1→5)-[α-Kdo-(2→4)]-α-Kdo-(2→6)-lipid A (E. coli) + ADP + H+ in the cytosol. ADP-heptose-lipopolysaccharide heptosyltransferase, encoded by (bin_196_contig44_7379_7570_+) or (bin_196_contig101_2451_3230_-) or (bin_196_contig44_7911_8285_+) or (bin_196_contig44_7572_7706_+).
- S-adenosyl-L-methionine + an adenine in DNA -> S-adenosyl-L-homocysteine + an N6-methyladenine in DNA + H+ in the cytosol. site-specific DNA-methyltransferase (adenine-specific), encoded by (bin_196_contig133_2520_2855_-) or (bin_196_contig133_2056_2415_-) or (bin_196_contig38_4255_4458_+).
- S-adenosyl-L-methionine + a uridine32 in tRNA -> a 2'-O-methyluridine32 in tRNA + S-adenosyl-L-homocysteine + H+ in the cytosol. S-adenosyl-L-methionine:tRNA (cytidine32/uridine32-2'-O)-methyltransferase, encoded by (bin_196_contig113_24427_24627_-) or (bin_196_contig113_24662_25210_-) or (bin_196_contig113_12377_12550_+) or (bin_196_contig113_12766_12921_+) or (bin_196_contig113_12181_12345_+).
- trans-aconitate <-> cis-aconitate in the cytosol. trans-Aconitate delta2-delta3-isomerase, encoded by (bin_196_contig47_2660_2974_-) or (bin_196_contig47_2278_2409_-).
- a 2-lysophosphatidylethanolamine + H2O -> a carboxylate + sn-glycero-3-phosphoethanolamine + H+ in the cytosol. RXN-19312, encoded by (bin_196_contig86_3924_4367_-) or (bin_196_contig86_4572_4724_-).
- uridine2457 in 23S rRNA -> a pseudouridine2457 in 23S rRNA in the cytosol. 23S rRNA pseudouridine2457 synthase, encoded by (bin_196_contig16_11192_11344_-) or (bin_196_contig16_11566_11841_-).
- a lysophospholipid + H2O -> a carboxylate + a glycerophosphodiester + H+ in the cytosol. RXN-21069, encoded by (bin_196_contig86_3924_4367_-) or (bin_196_contig86_4572_4724_-).
- a 2-lysophosphatidylcholine + H2O -> a carboxylate + sn-glycero-3-phosphocholine + H+ in the cytosol. 2-lysophosphatidylcholine acylhydrolase, encoded by (bin_196_contig86_3924_4367_-) or (bin_196_contig86_4572_4724_-).
- inosine + H2O -> D-ribofuranose + hypoxanthine in the cytosol. Inosine ribohydrolase, no gene assigned.
- a thiocarboxylated [SAMP] C-terminal glycine + a uridine34 in tRNA + ATP + H2O -> a [SAMP] C-terminal glycine + a 2-thiouridine34 in tRNA + AMP + diphosphate + 2 H+ in the cytosol. RXN-18693, encoded by (bin_196_contig16_9744_9950_-) or (bin_196_contig16_9290_9652_-) or (bin_196_contig16_10057_10599_-).
- 1-(oleoyl)-sn-glycero-3-phosphoethanolamine + H2O -> sn-glycero-3-phosphoethanolamine + oleate + H+ in the cytosol. RXN-15035, encoded by (bin_196_contig86_3924_4367_-) or (bin_196_contig86_4572_4724_-).
- glutarate semialdehyde + NADP+ + H2O <-> glutarate + NADPH + 2 H+ in the cytosol. RXN-8182, encoded by (bin_196_contig118_10121_10333_-) or (bin_196_contig112_1690_1965_+) or (bin_196_contig112_1389_1703_+) or (bin_196_contig118_8990_9451_-) or (bin_196_contig112_2116_2394_+) or (bin_196_contig118_9569_10045_-) or (bin_196_contig112_2534_2782_+).
- an ADP-sugar + H2O <-> AMP + an α-D-aldose 1-phosphate + 2 H+ in the cytosol. ADP-sugar diphosphatase, encoded by (bin_196_contig68_7242_7382_+) or (bin_196_contig133_12861_13316_-) or (bin_196_contig68_7384_7611_+).
- 4 H2O + GTP -> 3 H+ + 2 phosphate + 2,5-diamino-6-(5-phospho-D-ribosylamino)pyrimidin-4(3H)-one + formate in the cytosol. GTP 7,8-8,9-dihydrolase (pyrophosphate-forming), encoded by (bin_196_contig83_23100_23258_+) or (bin_196_contig68_1846_2100_+) or (bin_196_contig83_23224_23649_+) or (bin_196_contig68_2136_2435_+).
- H2O + 2-phosphoglycolate -> glycolate + phosphate in the cytosol. 2-Phosphoglycolate phosphohydrolase, encoded by (bin_196_contig133_678_1013_-) or (bin_196_contig133_1057_1365_-).
- ATP [cytosol] + L-lysine [extracellular] + H2O [cytosol] -> ADP [cytosol] + phosphate [cytosol] + L-lysine [cytosol] + H+ [cytosol]. L-Lysine-ABC transport, encoded by (bin_196_contig95_10406_10582_+) or (bin_196_contig9_13004_13480_-) or (bin_196_contig95_10112_10300_+) or (bin_196_contig95_10644_10916_+) or (bin_196_contig9_12691_12969_-) or (bin_196_contig62_10253_10417_-) or (bin_196_contig62_10447_10947_-) or (bin_196_contig72_6070_6843_-) or (bin_196_contig46_1293_1685_-) or (bin_196_contig46_959_1231_-).
- a cytidine34 in tRNAIle2 + L-lysine + ATP -> a lysidine34 in tRNAIle2 + AMP + diphosphate + 2 H+ in the cytosol. L-lysine:[tRNAIle2]-cytidine34 ligase (AMP-forming), encoded by (bin_196_contig76_8290_8904_-) or (bin_196_contig76_9161_9475_-).
- L-lysine -> L-β-lysine in the cytosol. L-Lysine 2,3-aminomutase, encoded by (bin_196_contig103_6703_7098_-) or (bin_196_contig103_6362_6532_-).
- ATP [cytosol] + L-ornithine [extracellular] + H2O [cytosol] -> ADP [cytosol] + phosphate [cytosol] + L-ornithine [cytosol] + H+ [cytosol]. L-Ornithine-ABC transport, encoded by (bin_196_contig95_10406_10582_+) or (bin_196_contig9_13004_13480_-) or (bin_196_contig95_10112_10300_+) or (bin_196_contig95_10644_10916_+) or (bin_196_contig9_12691_12969_-) or (bin_196_contig62_10253_10417_-) or (bin_196_contig62_10447_10947_-) or (bin_196_contig72_6070_6843_-) or (bin_196_contig46_1293_1685_-) or (bin_196_contig46_959_1231_-).
- L-ornithine <-> D-ornithine in the cytosol. L-Ornithine racemase, no gene assigned.
- ATP [cytosol] + L-histidine [extracellular] + H2O [cytosol] -> ADP [cytosol] + phosphate [cytosol] + L-histidine [cytosol] + H+ [cytosol]. L-Histidine-ABC transport, encoded by (bin_196_contig95_10406_10582_+) or (bin_196_contig9_13004_13480_-) or (bin_196_contig95_10112_10300_+) or (bin_196_contig95_10644_10916_+) or (bin_196_contig9_12691_12969_-) or (bin_196_contig62_10253_10417_-) or (bin_196_contig62_10447_10947_-) or (bin_196_contig72_6070_6843_-) or (bin_196_contig46_1293_1685_-) or (bin_196_contig46_959_1231_-).
- ATP [cytosol] + L-aspartate [extracellular] + H2O [cytosol] -> ADP [cytosol] + L-aspartate [cytosol] + phosphate [cytosol] + H+ [cytosol]. L-Aspartate-ABC transport, encoded by (bin_196_contig95_10406_10582_+) or (bin_196_contig9_13004_13480_-) or (bin_196_contig95_10112_10300_+) or (bin_196_contig95_10644_10916_+) or (bin_196_contig9_12691_12969_-) or (bin_196_contig62_10253_10417_-) or (bin_196_contig62_10447_10947_-) or (bin_196_contig72_6070_6843_-) or (bin_196_contig46_1293_1685_-) or (bin_196_contig46_959_1231_-).
- S-adenosyl-L-methionine + a cytosine967 in 16S rRNA -> a 5-methylcytosine967 in 16S rRNA + S-adenosyl-L-homocysteine + H+ in the cytosol. 16S rRNA (cytosine967-C5)-methyltransferase, encoded by (bin_196_contig15_7735_8187_+) or (bin_196_contig15_8156_8584_+) or (bin_196_contig15_8617_9018_+).
- H2O [cytosol] + a polar amino acid [extracellular] + ATP [cytosol] -> phosphate [cytosol] + a polar amino acid [cytosol] + ADP [cytosol]. L-Glutamate-ABC transport, encoded by (bin_196_contig95_10406_10582_+) or (bin_196_contig9_13004_13480_-) or (bin_196_contig95_10112_10300_+) or (bin_196_contig95_10644_10916_+) or (bin_196_contig9_12691_12969_-) or (bin_196_contig62_10253_10417_-) or (bin_196_contig62_10447_10947_-) or (bin_196_contig72_6070_6843_-) or (bin_196_contig46_1293_1685_-) or (bin_196_contig46_959_1231_-).
- a menaquinone + NADPH + H+ -> a menaquinol + NADP+ in the cytosol. NADPH dehydrogenase (quinone), encoded by bin_196_contig68_13071_13229_-.
- a menaquinol [cytosol] + nitrate [extracellular] -> a menaquinone [cytosol] + nitrite [extracellular] + H2O [extracellular]. RXN-16471, encoded by (bin_196_contig137_7822_8274_+) or (bin_196_contig137_7097_7480_+) or (bin_196_contig137_4361_5344_+) or (bin_196_contig137_9320_9745_+) or (bin_196_contig137_9787_9999_+) or (bin_196_contig137_8325_8561_+) or (bin_196_contig137_3349_4017_+) or (bin_196_contig137_5211_6620_+) or (bin_196_contig137_6894_7100_+) or (bin_196_contig137_7495_7728_+) or (bin_196_contig137_4047_4352_+).
- (S)-dihydroorotate + a menaquinone -> orotate + a menaquinol in the cytosol. RXN0-6554, encoded by (bin_196_contig26_1453_1803_+) or (bin_196_contig26_1927_2133_+) or (bin_196_contig110_12244_12996_+) or (bin_196_contig26_2311_2463_+) or (bin_196_contig110_11987_12247_+).
- 2 a menaquinol [cytosol] + 4 H+ [cytosol] + dioxygen [cytosol] -> 2 a menaquinone [cytosol] + 4 H+ [extracellular] + 2 H2O [cytosol]. cytochrome aa3-600 oxidase, encoded by (bin_196_contig85_23156_23365_-) or (bin_196_contig85_22989_23153_-).
- a menaquinone + 2 H+ + 2 e- -> a menaquinol in the cytosol. TRANS-RXN0-234, no gene assigned.
- a menaquinone [cytosol] + 2 H+ [extracellular] + 2 e- [cytosol] -> a menaquinol [cytosol]. TRANS-RXN0-234, no gene assigned.
- orotate + 2 H+ + 2 e- -> (S)-dihydroorotate in the cytosol. RXN0-6490, no gene assigned.
- a ubiquinone + (S)-dihydroorotate -> a ubiquinol + orotate in the cytosol. dihydroorotate dehydrogenase, encoded by (bin_196_contig26_1453_1803_+) or (bin_196_contig26_1927_2133_+) or (bin_196_contig110_12244_12996_+) or (bin_196_contig26_2311_2463_+) or (bin_196_contig110_11987_12247_+).
- a ubiquinol [cytosol] + nitrate [extracellular] -> a ubiquinone [cytosol] + nitrite [extracellular] + H2O [extracellular]. nitrate reductase, encoded by (bin_196_contig137_7822_8274_+) or (bin_196_contig137_7097_7480_+) or (bin_196_contig137_4361_5344_+) or (bin_196_contig137_9320_9745_+) or (bin_196_contig137_9787_9999_+) or (bin_196_contig137_8325_8561_+) or (bin_196_contig137_3349_4017_+) or (bin_196_contig137_5211_6620_+) or (bin_196_contig137_6894_7100_+) or (bin_196_contig137_7495_7728_+) or (bin_196_contig137_4047_4352_+).
- a ubiquinone + 2 H+ + 2 e- -> a ubiquinol in the cytosol. RXN0-5244, no gene assigned.
- 2 a ubiquinol [cytosol] + dioxygen [cytosol] + 8 H+ [cytosol] -> 2 a ubiquinone [cytosol] + 8 H+ [extracellular] + 2 H2O [cytosol]. cytochrome bo3 ubiquinol oxidase, encoded by (bin_196_contig24_11106_11291_+) or (bin_196_contig24_10116_10346_+) or (bin_196_contig24_9767_10105_+) or (bin_196_contig24_10346_10960_+) or (bin_196_contig24_8690_8983_+) or (bin_196_contig24_7411_8358_+) or (bin_196_contig24_8362_8631_+) or (bin_196_contig24_8991_9707_+).
- a ubiquinone [cytosol] + 2 H+ [extracellular] + 2 e- [cytosol] -> a ubiquinol [cytosol]. RXN0-5244, no gene assigned.
- D-proline + a ubiquinone -> 1-pyrroline-2-carboxylate + a ubiquinol + H+ in the cytosol. RXN-11196, encoded by (bin_196_contig23_3441_3830_-) or (bin_196_contig23_3823_3981_-) or (bin_196_contig23_4124_4681_-).
- a [protein] (L-serine/L-threonine) phosphate + H2O -> a [protein]-(L-serine/L-threonine) + phosphate in the cytosol. phosphoprotein phosphatase, encoded by (bin_196_contig16_6171_6626_-) or (bin_196_contig17_47830_48102_-) or (bin_196_contig127_7084_7476_+) or (bin_196_contig133_19324_20292_-) or (bin_196_contig127_6333_6731_+) or (bin_196_contig133_20368_20682_-) or (bin_196_contig16_5209_5517_-) or (bin_196_contig16_5573_6220_-) or (bin_196_contig127_6763_6984_+) or (bin_196_contig7_12878_13927_+).
- ATP + a [protein]-(L-serine/L-threonine) -> ADP + a [protein] (L-serine/L-threonine) phosphate + H+ in the cytosol. protein kinase, encoded by (bin_196_contig89_8110_8364_+) or (bin_196_contig105_10705_10977_+) or (bin_196_contig133_20368_20682_-) or (bin_196_contig105_13346_13624_-) or (bin_196_contig105_10087_10257_+) or (bin_196_contig7_12878_13927_+) or (bin_196_contig89_9018_9188_+) or (bin_196_contig105_9648_10016_+) or (bin_196_contig16_6171_6626_-) or (bin_196_contig105_8659_9555_+) or (bin_196_contig127_7084_7476_+) or (bin_196_contig127_6333_6731_+) or (bin_196_contig105_12270_12524_-) or (bin_196_contig105_8115_8672_+) or (bin_196_contig16_5573_6220_-) or (bin_196_contig127_6763_6984_+) or (bin_196_contig105_12585_12998_-) or (bin_196_contig133_19324_20292_-) or (bin_196_contig100_1970_2347_+) or (bin_196_contig16_5209_5517_-) or (bin_196_contig105_11681_11911_-) or (bin_196_contig100_1636_1896_+).
- a [protein]-L-glutamate-O5-methyl-ester + H2O -> a [protein]-α-L-glutamate + methanol + H+ in the cytosol. CheB methylesterase, encoded by (bin_196_contig115_5610_5867_+) or (bin_196_contig115_6107_6490_+) or (bin_196_contig115_6510_6653_+) or (bin_196_contig115_5896_6060_+) or (bin_196_contig115_5401_5547_+) or (bin_196_contig115_5083_5322_+).
- S-adenosyl-L-methionine + a [protein]-α-L-glutamate -> S-adenosyl-L-homocysteine + a [protein]-L-glutamate-O5-methyl-ester in the cytosol. CHER-RXN, encoded by (bin_196_contig115_5610_5867_+) or (bin_196_contig115_6107_6490_+) or (bin_196_contig115_6510_6653_+) or (bin_196_contig115_5896_6060_+) or (bin_196_contig115_5401_5547_+) or (bin_196_contig115_5083_5322_+).
- D-glucopyranose 6-phosphate + H2O -> D-glucopyranose + phosphate in the cytosol. D-Glucose-6-phosphate phosphohydrolase, no gene assigned.
- NADP+ + H+ + 2 a reduced ferredoxin [iron-sulfur] cluster <-> 2 an oxidized ferredoxin [iron-sulfur] cluster + NADPH in the extracellular. NADP+:ferredoxin oxidoreductase, encoded by bin_196_contig82_32206_32619_+.
- an oxidized ferredoxin [iron-sulfur] cluster [extracellular] + e- [cytosol] -> a reduced ferredoxin [iron-sulfur] cluster [extracellular]. RXN-15468, no gene assigned.
- ADP-α-D-glucose + D-glucopyranose 6-phosphate -> α,α-trehalose 6-phosphate + ADP + H+ in the cytosol. RXN-761, encoded by (bin_196_contig73_3087_3308_+) or (bin_196_contig73_3311_3754_+) or (bin_196_contig73_3828_4490_+).
- chitin + H2O -> chitin + N-Acetyl-D-glucosamine in the cytosol. D-Mannitol:NAD+ 2-oxidoreductase, encoded by (bin_196_contig20_5445_5789_+) or (bin_196_contig20_4920_5276_+).
- a [protein]-L-histidine + 2,3-diphospho-D-glycerate <-> a [protein]-Nπ-phospho-L-histidine + 2/3-phospho-D-glycerate in the cytosol. RXN-15509, no gene assigned.
- a [protein]-Nπ-phospho-L-histidine + 2/3-phospho-D-glycerate <-> a [protein]-L-histidine + 2,3-diphospho-D-glycerate in the cytosol. RXN-15512, no gene assigned.
- a [protein]-Nπ-phospho-L-histidine + 2-phospho-D-glycerate <-> a [protein]-L-histidine + 2,3-diphospho-D-glycerate in the cytosol. RXN-15510, no gene assigned.
- a [protein]-L-histidine + 2,3-diphospho-D-glycerate <-> a [protein]-Nπ-phospho-L-histidine + 3-phospho-D-glycerate in the cytosol. RXN-15511, no gene assigned.
- a [protein]-L-histidine + ATP -> a [protein]-N-phospho-L-histidine + ADP + H+ in the cytosol. 2.7.13.3-RXN, encoded by (bin_196_contig116_5807_5953_+) or (bin_196_contig89_8110_8364_+) or (bin_196_contig116_6160_6588_+) or (bin_196_contig105_10705_10977_+) or (bin_196_contig116_5306_5689_+) or (bin_196_contig133_20368_20682_-) or (bin_196_contig77_11603_12172_+) or (bin_196_contig121_29221_29517_-) or (bin_196_contig105_13346_13624_-) or (bin_196_contig121_29662_29808_-) or (bin_196_contig105_10087_10257_+) or (bin_196_contig7_12878_13927_+) or (bin_196_contig77_12178_12540_+) or (bin_196_contig89_9018_9188_+) or (bin_196_contig16_6171_6626_-) or (bin_196_contig105_9648_10016_+) or (bin_196_contig127_7084_7476_+) or (bin_196_contig105_8659_9555_+) or (bin_196_contig127_6333_6731_+) or (bin_196_contig105_12270_12524_-) or (bin_196_contig105_8115_8672_+) or (bin_196_contig77_11250_11573_+) or (bin_196_contig16_5573_6220_-) or (bin_196_contig59_9450_9869_-) or (bin_196_contig127_6763_6984_+) or (bin_196_contig105_12585_12998_-) or (bin_196_contig59_10339_10608_-) or (bin_196_contig133_19324_20292_-) or (bin_196_contig16_5209_5517_-) or (bin_196_contig77_10907_11242_+) or (bin_196_contig59_9838_10125_-) or (bin_196_contig136_1158_1367_-) or (bin_196_contig136_157_285_-) or (bin_196_contig105_11681_11911_-).
- a phosphorylated phosphoglucomutase + α-D-glucopyranose 1-phosphate <-> α-D-glucose 1,6-bisphosphate + a phosphoglucomutase in the cytosol. RXN-16997, no gene assigned.
- α-D-glucose 1,6-bisphosphate + a phosphoglucomutase <-> D-glucopyranose 6-phosphate + a phosphorylated phosphoglucomutase in the cytosol. RXN-16998, no gene assigned.
- a [glutamine-synthetase]-L-tyrosine + ATP <-> a [glutamine synthetase]-O4-(5'-adenylyl)-L-tyrosine + diphosphate in the cytosol. ATP:[L-glutamate:ammonia ligase (ADP-forming)] adenylyltransferase, encoded by (bin_196_contig49_2606_3229_-) or (bin_196_contig49_1391_1852_-) or (bin_196_contig49_670_1335_-) or (bin_196_contig49_2126_2338_-).
- a [glutamine synthetase]-O4-(5'-adenylyl)-L-tyrosine + phosphate <-> a [glutamine-synthetase]-L-tyrosine + ADP in the cytosol. GSDEADENYLATION-RXN, encoded by (bin_196_contig49_2606_3229_-) or (bin_196_contig49_1391_1852_-) or (bin_196_contig49_670_1335_-) or (bin_196_contig49_2126_2338_-).
- dCDP + an oxidized NrdH glutaredoxin-like protein + H2O <-> CDP + a reduced NrdH glutaredoxin-like protein in the cytosol. RIBONUCLEOSIDE-DIP-REDUCTII-RXN, encoded by (bin_196_contig105_1709_1888_-) or (bin_196_contig105_1159_1518_-) or (bin_196_contig105_1918_2181_-) or (bin_196_contig105_2390_3730_-) or (bin_196_contig105_2182_2424_-).
- UDP + a reduced NrdH glutaredoxin-like protein -> dUDP + an oxidized NrdH glutaredoxin-like protein + H2O in the cytosol. RXN0-722, encoded by (bin_196_contig105_1709_1888_-) or (bin_196_contig105_1159_1518_-) or (bin_196_contig105_1918_2181_-) or (bin_196_contig105_2390_3730_-) or (bin_196_contig105_2182_2424_-).
- D-allose + ATP + H2O -> D-allose + ADP + phosphate + H+ in the cytosol. D-Allose ABC transport, encoded by (bin_196_contig60_8529_9188_+) or (bin_196_contig60_7682_7825_+) or (bin_196_contig60_8067_8516_+).
- D-Galf + ATP + H2O -> D-Galf + ADP + phosphate + H+ in the cytosol. D-galactofuranose ABC transporter, encoded by (bin_196_contig60_8529_9188_+) or (bin_196_contig60_7682_7825_+) or (bin_196_contig60_8067_8516_+).